One subsystem of output_orthofinder_from_IAI1 (PaulineGHG/aucomana), a genome-scale metabolic model of an organism or community that the file does not name: 4 reactions and 4 genes.

reaction | equation | compartment | EC | gene rule | PMID
purine-nucleoside phosphorylase | adenosine + phosphate <-> adenine + α-D-ribose-1-phosphate | cytosol | - | CP000802_1_4617 | -
purine-nucleoside phosphorylase | guanosine + phosphate <-> guanine + α-D-ribose-1-phosphate | cytosol | - | CP000802_1_4617 | -
putative 4-hydroxyphenylacetate permease hpaX | phosphate + uridine <-> α-D-ribose-1-phosphate + uracil | cytosol | - | (CP000802_1_4055) or (CP000802_1_4576) | -
uridine/cytidine kinase | cytidine + ATP -> CMP + ADP + H+ | cytosol | - | CP000802_1_2194 | -

Subsystem: nucleoside and nucleotide degradation (archaea)